A KEGG organism pathway
Organism: Arthrobacter sp. UKPF54-2 (Prokaryotes > Bacteria > Actinomycetota > Arthrobacter)
Genes are placed on KEGG's reference pathway by orthology. The organism may not use every step.
Only part of this genome's gene assignments is listed here.

## Reaction sequence 1 (genes listed for only part of it)
Step 1: Pyruvate => (S)-2-Acetolactate. (S)-2-Acetolactate + CO2 <=> 2 Pyruvate (R00226, EC 2.2.1.6). Catalysed by acetolactate synthase I/II/III large subunit: E7Y32_01995; acetolactate synthase I/III small subunit: ilvN (E7Y32_11610).
Step 2: (S)-2-Acetolactate <=> 3-Hydroxy-3-methyl-2-oxobutanoic acid (R05071, EC 1.1.1.86). Catalysed by ketol-acid reductoisomerase: ilvC (E7Y32_11615).
Step 3: 3-Hydroxy-3-methyl-2-oxobutanoic acid <=> (R)-2,3-Dihydroxy-3-methylbutanoate. (R)-2,3-Dihydroxy-3-methylbutanoate + NADP+ <=> 3-Hydroxy-3-methyl-2-oxobutanoic acid + NADPH + H+ (R04440, EC 1.1.1.86). Catalysed by ketol-acid reductoisomerase: ilvC.
  Alternative to steps 2-3: (S)-2-Acetolactate => (R)-2,3-Dihydroxy-3-methylbutanoate. (R)-2,3-Dihydroxy-3-methylbutanoate + NADP+ <=> (S)-2-Acetolactate + NADPH + H+ (R04439, EC 1.1.1.86). Catalysed by ketol-acid reductoisomerase: ilvC.
Step 4: (R)-2,3-Dihydroxy-3-methylbutanoate => 3-Methyl-2-oxobutanoic acid. (R)-2,3-Dihydroxy-3-methylbutanoate <=> 3-Methyl-2-oxobutanoic acid + H2O (R04441, EC 4.2.1.9). Catalysed by dihydroxy-acid dehydratase: ilvD (E7Y32_11600).
Step 5: 3-Methyl-2-oxobutanoic acid => L-Valine. Reaction R01214.
Step 6: New starting compound: 2-Oxobutanoate => (S)-2-Aceto-2-hydroxybutanoate. Pyruvate + 2-Oxobutanoate <=> (S)-2-Aceto-2-hydroxybutanoate + CO2 (R08648, EC 2.2.1.6). Catalysed by acetolactate synthase I/II/III large subunit: E7Y32_01995; acetolactate synthase I/III small subunit: ilvN.
Step 7: (S)-2-Aceto-2-hydroxybutanoate <=> (R)-3-Hydroxy-3-methyl-2-oxopentanoate (R05069, EC 1.1.1.86). Catalysed by ketol-acid reductoisomerase: ilvC.
Step 8: (R)-3-Hydroxy-3-methyl-2-oxopentanoate <=> (R)-2,3-Dihydroxy-3-methylpentanoate. (R)-2,3-Dihydroxy-3-methylpentanoate + NADP+ <=> (R)-3-Hydroxy-3-methyl-2-oxopentanoate + NADPH + H+ (R05068, EC 1.1.1.86). Catalysed by ketol-acid reductoisomerase: ilvC.
Step 9: (R)-2,3-Dihydroxy-3-methylpentanoate => (S)-3-Methyl-2-oxopentanoic acid. (R)-2,3-Dihydroxy-3-methylpentanoate <=> (S)-3-Methyl-2-oxopentanoic acid + H2O (R05070, EC 4.2.1.9). Catalysed by dihydroxy-acid dehydratase: ilvD.
Step 10: (S)-3-Methyl-2-oxopentanoic acid => L-Isoleucine. Reaction R02199.

## Reaction sequence 2 (genes listed for only part of it)
Step 1: 3-Methyl-2-oxobutanoic acid + Acetyl-CoA => alpha-Isopropylmalate. alpha-Isopropylmalate + CoA <=> Acetyl-CoA + 3-Methyl-2-oxobutanoic acid + H2O (R01213, EC 2.3.3.13). Catalysed by 2-isopropylmalate synthase: leuA (E7Y32_13285).
Step 2: alpha-Isopropylmalate <=> (2R,3S)-3-Isopropylmalate. alpha-Isopropylmalate <=> 2-Isopropylmaleate + H2O (R03968, EC 4.2.1.33). Catalysed by 3-isopropylmalate/(R)-2-methylmalate dehydratase large subunit: leuC (E7Y32_11720); 3-isopropylmalate/(R)-2-methylmalate dehydratase small subunit: leuD (E7Y32_11725). Then: (2R,3S)-3-Isopropylmalate <=> 2-Isopropylmaleate + H2O (R04001, EC 4.2.1.33). Catalysed by 3-isopropylmalate/(R)-2-methylmalate dehydratase large subunit: leuC; 3-isopropylmalate/(R)-2-methylmalate dehydratase small subunit: leuD.
Step 3: (2R,3S)-3-Isopropylmalate => 4-Methyl-2-oxopentanoate. Reaction R04426 then R01652.

## Further reactions
  (R)-2-Methylmalate => 2-Methylmaleate. (R)-2-Methylmalate <=> 2-Methylmaleate + H2O (R03896, EC 4.2.1.35). Catalysed by 3-isopropylmalate/(R)-2-methylmalate dehydratase large subunit: leuC; 3-isopropylmalate/(R)-2-methylmalate dehydratase small subunit: leuD.
  2-Methylmaleate => D-erythro-3-Methylmalate. 2-Methylmaleate + H2O <=> D-erythro-3-Methylmalate (R03898, EC 4.2.1.35). Catalysed by 3-isopropylmalate/(R)-2-methylmalate dehydratase large subunit: leuC; 3-isopropylmalate/(R)-2-methylmalate dehydratase small subunit: leuD.

This pathway is Valine, leucine and isoleucine biosynthesis - Arthrobacter sp. UKPF54-2.
KEGG pathway artu00290
Class: Metabolism > Amino acid metabolism

## Modules complete in this genome
  Valine/isoleucine biosynthesis, pyruvate => valine / 2-oxobutanoate => isoleucine (M00019)
  Isoleucine biosynthesis, threonine => 2-oxobutanoate => isoleucine (M00570)
  Leucine biosynthesis, 2-oxoisovalerate => 2-oxoisocaproate (M00432)
